De Novo Triacylglycerol Biosynthesis TG(15:0/20:5(5Z,8Z,11Z,14Z,17Z)/22:5(4Z,7Z,10Z,13Z,16Z)) (SMP0073821, PW074837)

Organism: Bos taurus
Category: Metabolite Pathway / Metabolic
Propagated by homology from SMP0017555

Reactions and transport
1. NADH + Dihydroxyacetone phosphate + Hydrogen Ion => NAD + Glycerol 3-phosphate; catalysed by Glycerol-3-phosphate dehydrogenase [NAD(+)], cytoplasmic (GPD1)
2. Pentadecanoyl-CoA + Glycerol 3-phosphate => Coenzyme A + LPA(15:0/0:0); catalysed by Dihydroxyacetone phosphate acyltransferase (GNPAT)
3. Transport: LPA(15:0/0:0) [Mitochondrial Outer Membrane] => LPA(15:0/0:0) [Endoplasmic Reticulum Membrane]
4. Eicosapentaenoyl-CoA + LPA(15:0/0:0) => Coenzyme A + PA(15:0/20:5(5Z,8Z,11Z,14Z,17Z)); catalysed by 1-acyl-sn-glycerol-3-phosphate acyltransferase alpha (AGPAT1)
5. Water + PA(15:0/20:5(5Z,8Z,11Z,14Z,17Z)) => DG(15:0/20:5(5Z,8Z,11Z,14Z,17Z)/0:0) + Phosphate; catalysed by Lipin 1 (LPIN1)
6. DG(15:0/20:5(5Z,8Z,11Z,14Z,17Z)/0:0) + Osbondoyl-CoA => Coenzyme A + TG(15:0/20:5(5Z,8Z,11Z,14Z,17Z)/22:5(4Z,7Z,10Z,13Z,16Z)); catalysed by Diacylglycerol O-acyltransferase 1 (DGAT1)

Linked pathways
Glycolysis via Dihydroxyacetone phosphate

Proteins
Glycerol-3-phosphate dehydrogenase [NAD(+)], cytoplasmic (GPD1, Q5EA88); Dihydroxyacetone phosphate acyltransferase (GNPAT, A4IF87); Lipin 1 (LPIN1, E1BPE8); Diacylglycerol O-acyltransferase 1 (DGAT1, Q8MK44); 1-acyl-sn-glycerol-3-phosphate acyltransferase alpha (AGPAT1, Q95JH2)

Metabolites
Coenzyme A; DG(15:0/20:5(5Z,8Z,11Z,14Z,17Z)/0:0); Dihydroxyacetone phosphate; Eicosapentaenoyl-CoA; Glycerol 3-phosphate; Hydrogen Ion; LPA(15:0/0:0); NAD; NADH; Osbondoyl-CoA; PA(15:0/20:5(5Z,8Z,11Z,14Z,17Z)); Pentadecanoyl-CoA; Phosphate; TG(15:0/20:5(5Z,8Z,11Z,14Z,17Z)/22:5(4Z,7Z,10Z,13Z,16Z)); Water

Description
A triglyceride (TG, triacylglycerol, TAG, or triacylglyceride) is an ester derived from glycerol and three fatty acids. Triglycerides are the main constituents of body fat in humans and other animals, as well as vegetable fat. They are also present in the blood to enable the bidirectional transference of adipose fat and blood glucose from the liver, and are a major component of human skin oils (Wikipedia). De novo biosynthesis of triglycerides is also known as the phosphatidic acid pathway, and it is mainly associated with the liver and adipose tissue. All membrane-localized enzymes are coloured dark green in the image. First, dihydroxyacetone phosphate (or glycerone phosphate) from glycolysis is used by the cytosolic enzyme glycerol-3-phosphate dehydrogenase [NAD(+)] to synthesize sn-glycerol 3-phosphate. Second, the mitochondrial outer membrane enzyme glycerol-3-phosphate acyltransferase esterifies an acyl-group to the sn-1 position of sn-glycerol 3-phosphate to form 1-acyl-sn-glycerol 3-phosphate (lysophosphatidic acid or LPA). The next three steps are localized to the endoplasmic reticulum membrane. The enzyme 1-acyl-sn-glycerol-3-phosphate acyltransferase converts LPA into phosphatidic acid (1,2-diacyl-sn-glycerol 3-phosphate) by esterifying an acyl-group to the sn-2 position of the glycerol backbone. Next, magnesium-dependent phosphatidate phosphatase catalyzes the conversion of phosphatidic acid into diacylglycerol. Last, the enzyme diacylglycerol O-acyltransferase synthesizes triacylglycerol from diacylglycerol and a fatty acyl-CoA.

References
PMID 8944226, PMID 16305752, PMID 11860120, PMID 19393038, PMID 11827942, PMID 12077321